mutant_icd (IdunBurgos/SteadierCom-Case-Studies): Glycine and Serine Metabolism
Organism: an organism or community that the file does not name
18 reactions and 20 genes.
The model file names no subsystems; reactions are grouped by the subsystem or pathway that their identifiers have in BiGG, VMH, KEGG or MetaCyc, so a group may be only a fragment of its pathway.

1. L-threonine dehydrogenase, EC 1.1.1.103
   NAD+ + L-Threonine → L-2-Amino-3-oxobutanoate + H+ + NADH  (cytosol)
   Genes: tdh or yiaY
   Rhea 13161, 13164; KEGG R01465; MetaNetX MNXR103402

2. Glycine C-acetyltransferase, EC 2.3.1.29, 2.3.1.37
   Acetyl-CoA + Glycine ⇌ L-2-Amino-3-oxobutanoate + CoA  (cytosol)
   Genes: kbl
   Rhea 20736, 20737; KEGG R00371; MetaNetX MNXR100313

3. Glycerate kinase, EC 2.7.1.31, 2.7.1.165
   ATP + (R)-Glycerate → D-Glycerate 2-phosphate + ADP + H+  (cytosol)
   Genes: garK
   Rhea 27380, 27378; KEGG R08572; MetaNetX MNXR100329

4. (S)-alpha-hydroxyglutarate dehydrogenase, EC 1.1.1.272, 1.1.1.399
   (S)-2-Hydroxyglutarate + NAD+ ⇌ 2-Oxoglutarate + H+ + NADH  (cytosol)
   Genes: serA
   MetaNetX MNXR95630

5. (R)-alpha-hydroxyglutarate dehydrogenase
   NAD+ + (R)-2-Hydroxyglutarate ⇌ 2-Oxoglutarate + H+ + NADH  (cytosol)
   Genes: serA

6. Phospho-L-serine phosphatase (periplasmic), EC 3.1.3.3
   H2O + O-Phospho-L-serine → Phosphate + L-Serine  (periplasm)
   Genes: aphA or phoA
   Rhea 21208, 21211; KEGG R00582; MetaNetX MNXR103260

7. Sarcosine oxidase, EC 1.5.3.1
   H2O + O2 + Sarcosine → Formaldehyde + Glycine + Hydrogen peroxide  (cytosol)
   Genes: solA
   Rhea 13315, 13314; KEGG R00610; MetaNetX MNXR104272

8. 4-hydroxy-L-threonine aldolase
   4-Hydroxy-L-threonine ⇌ Glycolaldehyde + Glycine  (cytosol)
   Genes: ltaE

9. N-methyltryptophan oxidase, EC 1.5.3.2
   N-Methyltryptophan + H2O + O2 → Formaldehyde + Hydrogen peroxide + L-Tryptophan  (cytosol)
   Genes: solA
   Rhea 28009, 28008; MetaNetX MNXR101761

10. Phosphoglycerate dehydrogenase, EC 1.1.1.95
   3-Phospho-D-glycerate + NAD+ → 3-Phosphohydroxypyruvate + H+ + NADH  (cytosol)
   Genes: serA
   Rhea 12644, 12643; KEGG R01513; MetaNetX MNXR102527

11. Phosphoserine transaminase, EC 2.6.1.52
   3-Phosphohydroxypyruvate + L-Glutamate → 2-Oxoglutarate + O-Phospho-L-serine  (cytosol)
   Genes: serC
   Rhea 14331, 14329; KEGG R04173; MetaNetX MNXR103225

12. Phosphoserine phosphatase (L-serine), EC 3.1.3.3
   H2O + O-Phospho-L-serine → Phosphate + L-Serine  (cytosol)
   Genes: serB
   Rhea 21208, 21211; KEGG R00582; MetaNetX MNXR103260

13. L-serine deaminase, EC 4.3.1.15, 4.3.1.19, 4.3.1.17
   L-Serine → Ammonium + Pyruvate  (cytosol)
   Genes: tdcG or sdaA or sdaB or tnaA or tdcB
   Rhea 19170, 19169; KEGG R00220, R00223; MetaNetX MNXR104339

14. Glycine hydroxymethyltransferase, reversible, EC 2.1.2.1
   L-Serine + 5,6,7,8-Tetrahydrofolate → Glycine + H2O + 5,10-Methylenetetrahydrofolate  (cytosol)
   Genes: glyA
   Rhea 15481, 15483; KEGG R00945; MetaNetX MNXR100142

15. L-serine dehydrogenase, EC 1.1.1.276
   NADP+ + L-Serine ⇌ 2-Aminomalonate semialdehyde + H+ + NADPH  (cytosol)
   Genes: ydfG
   Rhea 21596, 21599; KEGG R06126; MetaNetX MNXR101242

16. D-serine dehydrogenase
   NADP+ + D-Serine ⇌ 2-Aminomalonate semialdehyde + H+ + NADPH  (cytosol)
   Genes: ydfG
   Rhea 30107, 30109; MetaNetX MNXR97797

17. D-serine deaminase, EC 4.3.1.18
   D-Serine → Ammonium + Pyruvate  (cytosol)
   Genes: dsdA
   Rhea 13980, 13979; KEGG R00221; MetaNetX MNXR104338

18. S-2-hydroxyglutarate oxidase
   (S)-2-Hydroxyglutarate + O2 → 2-Oxoglutarate + Hydrogen peroxide  (cytosol)
   Genes: lhgO